AGORA2 Streptococcus dysgalactiae subsp equisimilis ATCC 12394: Urea cycle
Organism: Streptococcus dysgalactiae subsp equisimilis ATCC 12394
3 reactions and 6 genes.

1. L-Glutamate 5-Semialdehyde Dehydratase (Spontaneous)
   L-Glutamate 5-semialdehyde → 1-Pyrroline-5-carboxylate + H2O + H+  (cytosol)
   Rhea 28237; KEGG R03314; MetaNetX MNXR99897

2. Glycine Amidinotransferase, Cytosolic, EC 2.1.4.1
   L-arginine + Glycine ⇌ guanidinoacetic acid + Ornithine  (cytosol)
   Genes: fsa [WP_002983569.1] or SDE12394_RS08300 or SDE12394_RS01285 or SDE12394_RS00870 or WP_014611989.1
   MetaNetX MNXR100312

3. ornithine carbamoyltransferase, EC 2.1.3.3
   Carbamoyl phosphate + Ornithine ⇌ L-citrulline + H+ + phosphate  (cytosol)
   Genes: 663954.3.1601_21.peg
   MetaNetX MNXR51003